Latilactobacillus_curvatus_ELA204033__testmultiplegenomes.RAST.fbamodel (TheMEMOLab/SalmonMicrobialGenomeAtlas_SMGA): Glyoxylate and dicarboxylate metabolism
Organism: Latilactobacillus curvatus
4 reactions and 3 genes.
The model file names no subsystems; reactions are grouped by the subsystem or pathway that their identifiers have in BiGG, VMH, KEGG or MetaCyc, so a group may be only a fragment of its pathway.

- 2 H2O + O2 → 2 H2O2 in the cytosol_0. hydrogen-peroxide:hydrogen-peroxide oxidoreductase (EC 1.11.1.21, 1.11.1.6), encoded by Latilactobacillus_curvatus_ELA204033__testmultiplegenomes.RAST.CDS.1169.
- NAD + Glycerate ⇌ NADH + H+ + Tartronate semialdehyde in the cytosol_0. Glycerate NAD plus oxidoreductase (EC 1.1.1.60), encoded by Latilactobacillus_curvatus_ELA204033__testmultiplegenomes.RAST.CDS.1655.
- NADP + Glycerate ⇌ NADPH + H+ + Tartronate semialdehyde in the cytosol_0. Glycerate NADP plus oxidoreductase (EC 1.1.1.60), encoded by Latilactobacillus_curvatus_ELA204033__testmultiplegenomes.RAST.CDS.1655.
- H2O + 2-Phosphoglycolate → Phosphate + Glycolate in the cytosol_0. 2-Phosphoglycolate phosphohydrolase (EC 3.1.3.18), encoded by Latilactobacillus_curvatus_ELA204033__testmultiplegenomes.RAST.CDS.969.